One subsystem of AGORA2 Lactobacillus iners LEAF 2052A d, a genome-scale metabolic model of Lactobacillus iners LEAF 2052A d, version 2.01: 5 reactions and 2 genes.
Reactions are grouped by the subsystem they have in other AGORA2 strains.

reaction | equation | compartment | EC | gene rule | PMID
L-leucine:NAD+ oxidoreductase(deaminating) | Water + L-leucine + Nicotinamide adenine dinucleotide <=> 4-methyl-2-oxopentanoate + proton + Nicotinamide adenine dinucleotide - reduced + Ammonium | cytoplasm | 1.4.1.9 | - | -
2-oxoisovalerate dehydrogenase (acylating; 4-methyl-2-oxopentaoate) | 4-methyl-2-oxopentanoate + Coenzyme A + Nicotinamide adenine dinucleotide <=> Carbon dioxide + Isovaleryl-CoA + Nicotinamide adenine dinucleotide - reduced | cytoplasm | 1.2.1.25 | - | -
ile-L[c]:nad[c]+ oxidoreductase(deaminating) | Water + L-isoleucine + Nicotinamide adenine dinucleotide <=> 3-methyl-2-oxopentanoate + proton + Nicotinamide adenine dinucleotide - reduced + Ammonium | cytoplasm | 1.4.1.9 | - | -
2-oxoisovalerate dehydrogenase (acylating; 3-methyl-2-oxopentanoate) | 3-methyl-2-oxopentanoate + Coenzyme A + Nicotinamide adenine dinucleotide => 2-methylbutanoyl-CoA(4-) + Carbon dioxide + Nicotinamide adenine dinucleotide - reduced | cytoplasm | 1.2.1.25 | - | -
2-Methylacetyl-CoA thiolase | 2-methylacetoacetyl-CoA(4-) + Coenzyme A => Acetyl-CoA + Propanoyl-CoA | cytoplasm | 2.3.1.16 | HMPREF9217_RS01375 or WP_006735255.1 | -

Subsystem: Valine, leucine, and isoleucine metabolism